One subsystem of 1249651.3 (emmamglass/PATHGENN), a genome-scale metabolic model of Ehrlichia chaffeensis str. Heartland: 4 reactions and 2 genes.
The model file names no subsystems; reactions are grouped by the subsystem or pathway that their identifiers have in BiGG, VMH, KEGG or MetaCyc, so a group may be only a fragment of its pathway.
Identifiers like ech:ECH_0847 are KEGG genes, often of other species, which seem to stand in for this genome's matching genes.

reaction | equation | compartment | EC | gene rule | PMID
4-Glutathionyl Cyclophosphamide Hydrolase | Aldophosphamide + GSH <=> 4-Glutathionyl cyclophosphamide + H2O | cytosol | 2.5.1.18 | ech:ECH_0847 | -
2-phenyl-1,3-propanediol monocarbamate:NAD+ oxidoreductase | 2-Phenyl-1,3-propanediol monocarbamate + NAD <=> 3-Carbamoyl-2-phenylpropionaldehyde + NADH + H+ | cytosol | 1.1.1.1 | myt:MYE_00095 | -
4-hydroxy-5-phenyltetrahydro-1,3-oxazin-2-one:NAD+ oxidoreductase | 4-Hydroxy-5-phenyltetrahydro-1,3-oxazin-2-one + NAD => 5-Phenyl-1,3-oxazinane-2,4-dione + NADH + H+ | cytosol | 1.1.1.1 | myt:MYE_00095 | -
alcophosphamide:NAD+ oxidoreductase | NADH + H+ + Aldophosphamide <=> Alcophosphamide + NAD | cytosol | 1.1.1.1 | myt:MYE_00095 | -

Subsystem: Drug metabolism - cytochrome P450